filtered-Reactions.tbl (DriesClose/Validation-PaRMMoSaHN): diacylglycerol biosynthesis (PUFA enrichment in oilseed)
Organism: an organism or community that the file does not name
4 reactions and 1 gene.

1. CDP-choline:1,2-diacyl-sn-glycerol cholinephosphotransferase, EC 2.7.8.2, 2.7.8.16
   CDPcholine + 1,2-Diacyl-sn-glycerol → H+ + CMP + Lecithin  (cytosol)
   Genes: KDHFCO_10255

2. CDP-choline:1-alkyl-2-acetylglycerol cholinephosphotransferase, EC 2.7.8.2, 2.7.8.16
   CDPcholine + 1-Alkyl-2-acetyl-sn-glycerol ⇌ H+ + CMP + 2-Acetyl-1-alkyl-sn-glycero-3-phosphocholine  (cytosol)
   Genes: KDHFCO_10255

3. CMP-N-trimethyl-2-aminoethylphosphonate:1,2-diacylglycerol cholinephosphotransferase, EC 2.7.8.2, 2.7.8.16
   1,2-Diacyl-sn-glycerol + CMP-2-trimethylaminoethylphosphonate ⇌ H+ + CMP + Diacylglyceryl-2-trimethylaminoethylphosphonate  (cytosol)
   Genes: KDHFCO_10255

4. rxn07266, EC 2.7.8.2, 2.7.8.16
   CDPcholine + 1-Alkyl-2-acylglycerol ⇌ H+ + CMP + 1-Radyl-2-acyl-sn-glycero-3-phosphocholine  (cytosol)
   Genes: KDHFCO_10255